A KEGG organism pathway
Organism: Alkalilimnicola ehrlichii (Prokaryotes > Bacteria > other Gammaproteobacteria > Alkalilimnicola) (part 6 of 7)
Derived from the reference map by orthology, which does not show that the pathway is active here.

## Further reactions
Propanoyl-CoA <=> 2-Methylacetoacetyl-CoA. Propanoyl-CoA + Acetyl-CoA <=> CoA + 2-Methylacetoacetyl-CoA (R00927, EC 2.3.1.16). Catalysed by acetyl-CoA acyltransferase: Mlg_2110, Mlg_2125.
L-Glutamate <=> L-Glutamine. L-Glutamine + H2O <=> L-Glutamate + Ammonia (R00256, EC 6.3.5.5). Catalysed by carbamoyl-phosphate synthase large subunit: Mlg_1981; carbamoyl-phosphate synthase small subunit: Mlg_1982.
2-Oxoglutarate <=> L-Glutamate. 2 L-Glutamate + NADP+ <=> L-Glutamine + 2-Oxoglutarate + NADPH + H+ (R00114, EC 1.4.1.13). Catalysed by glutamate synthase (NADPH) large chain: Mlg_2763; glutamate synthase (NADPH) small chain: Mlg_2764.
L-Glutamate <=> (S)-1-Pyrroline-5-carboxylate. (S)-1-Pyrroline-5-carboxylate + NAD+ + 2 H2O <=> L-Glutamate + NADH + H+ (R00707, EC 1.2.1.88). Catalysed by RHH-type transcriptional regulator, proline utilization regulon repressor / proline dehydrogenase / delta 1-pyrroline-5-carboxylate dehydrogenase: Mlg_2702.
2-Oxoglutarate <=> L-Glutamate. L-Glutamate + NAD+ + H2O <=> 2-Oxoglutarate + Ammonia + NADH + H+ (R00243, EC 1.4.1.2). Catalysed by glutamate dehydrogenase: Mlg_2779.
(4R)-4-Hydroxy-2-oxoglutarate <=> L-erythro-4-Hydroxyglutamate. L-erythro-4-Hydroxyglutamate + 2-Oxoglutarate <=> (4R)-4-Hydroxy-2-oxoglutarate + L-Glutamate (R05052, EC 2.6.1.1). Catalysed by aspartate aminotransferase: Mlg_1087, Mlg_2554.
L-erythro-4-Hydroxyglutamate <=> L-1-Pyrroline-3-hydroxy-5-carboxylate. L-1-Pyrroline-3-hydroxy-5-carboxylate + NAD+ + 2 H2O <=> L-erythro-4-Hydroxyglutamate + NADH + H+ (R04444, EC 1.2.1.88). Catalysed by RHH-type transcriptional regulator, proline utilization regulon repressor / proline dehydrogenase / delta 1-pyrroline-5-carboxylate dehydrogenase: Mlg_2702.
L-erythro-4-Hydroxyglutamate <=> L-1-Pyrroline-3-hydroxy-5-carboxylate. L-1-Pyrroline-3-hydroxy-5-carboxylate + NADP+ + 2 H2O <=> L-erythro-4-Hydroxyglutamate + NADPH + H+ (R04445, EC 1.2.1.88). Catalysed by RHH-type transcriptional regulator, proline utilization regulon repressor / proline dehydrogenase / delta 1-pyrroline-5-carboxylate dehydrogenase: Mlg_2702.
L-erythro-4-Hydroxyglutamate <=> L-4-Hydroxyglutamate semialdehyde. L-erythro-4-Hydroxyglutamate + NADH + H+ <=> L-4-Hydroxyglutamate semialdehyde + NAD+ + H2O (R05051, EC 1.2.1.88). Catalysed by RHH-type transcriptional regulator, proline utilization regulon repressor / proline dehydrogenase / delta 1-pyrroline-5-carboxylate dehydrogenase: Mlg_2702.
(4R)-4-Hydroxy-2-oxoglutarate <=> L-erythro-4-Hydroxyglutamate. D-Aspartate + (4R)-4-Hydroxy-2-oxoglutarate <=> Oxaloacetate + L-erythro-4-Hydroxyglutamate (R05053, EC 2.6.1.21). Catalysed by D-alanine transaminase: Mlg_0177.
Glyoxylate <=> Glycolate. Glycolate + Acceptor <=> Glyoxylate + Reduced acceptor (R00476, EC 1.1.99.14). Catalysed by glycolate dehydrogenase FAD-linked subunit: Mlg_1894; glycolate dehydrogenase FAD-binding subunit: Mlg_1895; glycolate dehydrogenase iron-sulfur subunit: Mlg_1896.
Acetate <=> Acetyl adenylate. ATP + Acetate <=> Diphosphate + Acetyl adenylate (R00316, EC 6.2.1.1). Catalysed by acetyl-CoA synthetase: Mlg_0673, Mlg_2597, Mlg_2650.
Acetyl adenylate <=> Acetyl-CoA. Acetyl adenylate + CoA <=> AMP + Acetyl-CoA (R00236, EC 6.2.1.1). Catalysed by acetyl-CoA synthetase: Mlg_0673, Mlg_2597, Mlg_2650.
Acetaldehyde <=> Acetate. Acetaldehyde + NAD+ + H2O <=> Acetate + NADH + H+ (R00710, EC 1.2.1.3). Catalysed by alcohol / (R,R)-butanediol / aldehyde dehydrogenase: Mlg_2137.
Acetaldehyde <=> Acetate. Acetaldehyde + NADP+ + H2O <=> Acetate + NADPH + H+ (R00711, EC 1.2.1.-). Catalysed by aldehyde dehydrogenase: Mlg_2726.
Acetyl phosphate <=> Acetate. Acetyl phosphate + H2O <=> Acetate + Orthophosphate (R00317, EC 3.6.1.7). Catalysed by acylphosphatase: Mlg_0522.
L-Cysteate <=> 3-Sulfopyruvate. L-Cysteate + 2-Oxoglutarate <=> 3-Sulfopyruvate + L-Glutamate (R02433, EC 2.6.1.1). Catalysed by aspartate aminotransferase: Mlg_1087, Mlg_2554.
Pyruvate <=> D-Alanine. D-Alanine + 2-Oxoglutarate <=> Pyruvate + D-Glutamate (R01148, EC 2.6.1.21). Catalysed by D-alanine transaminase: Mlg_0177.
D-Alanine <=> D-Alanyl-D-alanine. ATP + 2 D-Alanine <=> ADP + Orthophosphate + D-Alanyl-D-alanine (R01150, EC 6.3.2.4). Catalysed by D-alanine-D-alanine ligase: Mlg_1724, Mlg_2190.
Pyruvate <=> D-Alanine. D-Amino acid + Pyruvate <=> 2-Oxo acid + D-Alanine (R01344, EC 2.6.1.21). Catalysed by D-alanine transaminase: Mlg_0177.
Pyruvate <=> Mercaptopyruvate. Mercaptopyruvate + Thioredoxin <=> Hydrogen sulfide + Pyruvate + Thioredoxin disulfide (R03105, EC 2.8.1.2). Catalysed by thiosulfate/3-mercaptopyruvate sulfurtransferase: Mlg_1180, Mlg_1647, Mlg_1897.
3-Sulfinylpyruvate <=> 3-Sulfino-L-alanine. 3-Sulfino-L-alanine + 2-Oxoglutarate <=> 3-Sulfinylpyruvate + L-Glutamate (R02619, EC 2.6.1.1). Catalysed by aspartate aminotransferase: Mlg_1087, Mlg_2554.
L-Cysteine + [Enzyme]-cysteine <=> [Enzyme]-S-sulfanylcysteine. [Enzyme]-cysteine + L-Cysteine <=> [Enzyme]-S-sulfanylcysteine + L-Alanine (R07460, EC 2.8.1.7). Catalysed by cysteine desulfurase: Mlg_0624.
Mercaptopyruvate <=> L-Cysteine. L-Cysteine + 2-Oxoglutarate <=> Mercaptopyruvate + Glutamate (R00896, EC 2.6.1.1). Catalysed by aspartate aminotransferase: Mlg_1087, Mlg_2554.
Phosphoenolpyruvate <=> Pyruvate. Nucleoside triphosphate + Pyruvate <=> NDP + Phosphoenolpyruvate (R02320, EC 2.7.1.40). Catalysed by pyruvate kinase: Mlg_2843.
Oxaloacetate <=> L-Aspartate. L-Aspartate + H2O + Oxygen <=> Oxaloacetate + Ammonia + Hydrogen peroxide (R00357, EC 1.4.3.16). Catalysed by L-aspartate oxidase: Mlg_1338.
Glyoxylate <=> Glycolate. Glycolate + NAD+ <=> Glyoxylate + NADH + H+ (R00717, EC 1.1.1.29). Catalysed by glycerate dehydrogenase: Mlg_1400.
2-Oxoglutarate <=> Succinyl-CoA. 2-Oxoglutarate + CoA + NAD+ <=> Succinyl-CoA + CO2 + NADH + H+ (R08549, EC 1.2.1.105). Catalysed by 2-oxoglutarate dehydrogenase E1 component: Mlg_2609; dihydrolipoyl dehydrogenase: Mlg_0271, Mlg_1181, Mlg_2607; 2-oxoglutarate dehydrogenase E2 component (dihydrolipoamide succinyltransferase): Mlg_2608.
5'-Methylthioadenosine <=> 5'-S-Methyl-5'-thioinosine. 5'-Methylthioadenosine + H2O <=> 5'-S-Methyl-5'-thioinosine + Ammonia (R09660, EC 3.5.4.31). Catalysed by 5-methylthioadenosine/S-adenosylhomocysteine deaminase: Mlg_0911.
5'-S-Methyl-5'-thioinosine <=> S-Methyl-5-thio-D-ribose 1-phosphate. 5'-S-Methyl-5'-thioinosine + Orthophosphate <=> Hypoxanthine + S-Methyl-5-thio-D-ribose 1-phosphate (R09668, EC 2.4.2.44). Catalysed by 5'-methylthioinosine phosphorylase: Mlg_1329.
2-Hydroxy-2,4-pentadienoate <=> 2-Hydroxy-6-oxoocta-2,4,7-trienoate. 2-Hydroxy-6-oxoocta-2,4,7-trienoate + H2O <=> 2-Hydroxy-2,4-pentadienoate + Acrylic acid (R05362, EC 3.7.1.9). Catalysed by 2-hydroxymuconate-semialdehyde hydrolase: Mlg_2456.
2-Methylprop-2-enoyl-CoA <=> (S)-3-Hydroxyisobutyryl-CoA. 2-Methylprop-2-enoyl-CoA + H2O <=> (S)-3-Hydroxyisobutyryl-CoA (R04224, EC 4.2.1.17). Catalysed by 3-hydroxyacyl-CoA dehydrogenase / enoyl-CoA hydratase / 3-hydroxybutyryl-CoA epimerase: Mlg_2111.
(S)-3-Hydroxyisobutyrate <=> (S)-Methylmalonate semialdehyde. (S)-3-Hydroxyisobutyrate + NAD+ <=> (S)-Methylmalonate semialdehyde + NADH + H+ (R05066, EC 1.1.1.31). Catalysed by 3-hydroxyisobutyrate dehydrogenase: Mlg_2565.
D-Phenylalanine <=> Phenylpyruvate. D-Phenylalanine + H2O + Quinone <=> Phenylpyruvate + Ammonia + Hydroquinone (R01374, EC 1.4.5.1). Catalysed by D-amino-acid dehydrogenase: Mlg_0415.
D-Phenylalanine <=> Phenylpyruvate. D-Phenylalanine + 2-Oxoglutarate <=> Phenylpyruvate + D-Glutamate (R01582, EC 2.6.1.21). Catalysed by D-alanine transaminase: Mlg_0177.
L-Phenylalanine <=> 2-Phenylacetamide. L-Phenylalanine + Oxygen <=> 2-Phenylacetamide + CO2 (R00698, EC 1.11.1.21). Catalysed by catalase-peroxidase: Mlg_1522.
4-Coumaryl alcohol <=> p-Hydroxyphenyl lignin (R04007, EC 1.11.1.21). Catalysed by catalase-peroxidase: Mlg_1522.
Coniferyl alcohol <=> Guaiacyl lignin (R02596, EC 1.11.1.21). Catalysed by catalase-peroxidase: Mlg_1522.
Sinapyl alcohol <=> Syringyl lignin (R03919, EC 1.11.1.21). Catalysed by catalase-peroxidase: Mlg_1522.
Itaconate <=> Itaconyl-CoA. ATP + Itaconate + CoA <=> ADP + Orthophosphate + Itaconyl-CoA (R02404, EC 6.2.1.5). Catalysed by succinyl-CoA synthetase alpha subunit: Mlg_2548; succinyl-CoA synthetase beta subunit: Mlg_2547.
GTP <=> GMP. GTP + H2O <=> GMP + Diphosphate (R00426, EC 3.6.1.9). Catalysed by nucleoside triphosphate diphosphatase: Mlg_1457.
GTP <=> Guanosine 3'-diphosphate 5'-triphosphate. ATP + GTP <=> AMP + Guanosine 3'-diphosphate 5'-triphosphate (R00429, EC 2.7.6.5). Catalysed by GTP pyrophosphokinase: Mlg_1097; GTP diphosphokinase / guanosine-3',5'-bis(diphosphate) 3'-diphosphatase: Mlg_2442.
Guanosine 3'-diphosphate 5'-triphosphate <=> Guanosine 3',5'-bis(diphosphate). Guanosine 3'-diphosphate 5'-triphosphate + H2O <=> Guanosine 3',5'-bis(diphosphate) + Orthophosphate (R03409, EC 3.6.1.11, 3.6.1.40). Catalysed by exopolyphosphatase / guanosine-5'-triphosphate,3'-diphosphate pyrophosphatase: Mlg_1871.
Guanosine 3',5'-bis(diphosphate) <=> GDP. Guanosine 3',5'-bis(diphosphate) + H2O <=> GDP + Diphosphate (R00336, EC 3.1.7.2). Catalysed by GTP diphosphokinase / guanosine-3',5'-bis(diphosphate) 3'-diphosphatase: Mlg_2442.
GDP <=> GTP. GTP + Pyruvate <=> GDP + Phosphoenolpyruvate (R00430, EC 2.7.1.40). Catalysed by pyruvate kinase: Mlg_2843.
GTP <=> 3',5'-Cyclic GMP. GTP <=> 3',5'-Cyclic GMP + Diphosphate (R00434, EC 4.6.1.1). Catalysed by adenylate cyclase: Mlg_1325.
Guanine <=> GMP. GMP + Diphosphate <=> Guanine + 5-Phospho-alpha-D-ribose 1-diphosphate (R01229, EC 2.4.2.8). Catalysed by hypoxanthine phosphoribosyltransferase: Mlg_1328.
Xanthine <=> Xanthosine 5'-phosphate. Xanthosine 5'-phosphate + Diphosphate <=> Xanthine + 5-Phospho-alpha-D-ribose 1-diphosphate (R02142, EC 2.4.2.8). Catalysed by hypoxanthine phosphoribosyltransferase: Mlg_1328.
Xanthosine 5'-phosphate <=> Xanthosine. Xanthosine 5'-phosphate + H2O <=> Xanthosine + Orthophosphate (R02719, EC 3.1.3.5). Catalysed by 5'/3'-nucleotidase: Mlg_1829.
dGTP <=> dGMP. dGTP + H2O <=> dGMP + Diphosphate (R01855, EC 3.6.1.-). Catalysed by XTP/dITP diphosphohydrolase: Mlg_2447.
dGTP <=> Deoxyguanosine. dGTP + H2O <=> Deoxyguanosine + Triphosphate (R01856, EC 3.1.5.1). Catalysed by dGTPase: Mlg_1929.
Deoxyguanosine <=> dGMP. dGMP + H2O <=> Deoxyguanosine + Orthophosphate (R01968, EC 3.1.3.5). Catalysed by 5'/3'-nucleotidase: Mlg_1829.
Dihydrofolate <=> Folate. Dihydrofolate + NAD+ <=> Folate + NADH + H+ (R02235, EC 1.5.1.3). Catalysed by dihydrofolate reductase: Mlg_0423.
Folate <=> Tetrahydrofolate. Tetrahydrofolate + 2 NAD+ <=> Folate + 2 NADH + 2 H+ (R00937, EC 1.5.1.3). Catalysed by dihydrofolate reductase: Mlg_0423.
Tetrahydrofolate <=> 10-Formyltetrahydrofolate. 10-Formyltetrahydrofolate + H2O <=> Formate + Tetrahydrofolate (R00944, EC 3.5.1.10). Catalysed by formyltetrahydrofolate deformylase: Mlg_2099.
Folinic acid <=> 5,10-Methenyltetrahydrofolate. ATP + Folinic acid + H+ <=> ADP + Orthophosphate + 5,10-Methenyltetrahydrofolate (R02301, EC 6.3.3.2). Catalysed by 5-formyltetrahydrofolate cyclo-ligase: Mlg_2538.
Tetrahydrofolate <=> 10-Formyltetrahydrofolate. L-Methionyl-tRNA + 10-Formyltetrahydrofolate <=> Tetrahydrofolate + N-Formylmethionyl-tRNA (R03940, EC 2.1.2.9). Catalysed by methionyl-tRNA formyltransferase: Mlg_2627.
Tetrahydrofolate <=> 5,10-Methenyltetrahydrofolate. 5'-Phosphoribosylglycinamide + 5,10-Methenyltetrahydrofolate + H2O <=> 5'-Phosphoribosyl-N-formylglycinamide + Tetrahydrofolate (R04326, EC 2.1.2.2). Catalysed by phosphoribosylglycinamide formyltransferase 1: Mlg_0515.
Folate <=> Tetrahydrofolate. Tetrahydrofolate + 2 NADP+ <=> Folate + 2 NADPH + 2 H+ (R00940, EC 1.5.1.3). Catalysed by dihydrofolate reductase: Mlg_0423.
Dihydrofolate <=> Folate. Dihydrofolate + NADP+ <=> Folate + NADPH + H+ (R02236, EC 1.5.1.3). Catalysed by dihydrofolate reductase: Mlg_0423.
L-Methionine <=> Methanethiol. O-Acetyl-L-homoserine + Methanethiol <=> L-Methionine + Acetate (R00651, EC 2.5.1.49). Catalysed by O-acetylhomoserine (thiol)-lyase: Mlg_2101.
Hydrogen sulfide <=> Thiosulfate. Thiosulfate + Menaquinol <=> Sulfite + Hydrogen sulfide + Menaquinone (R10149, EC 1.8.5.5). Catalysed by thiosulfate reductase / polysulfide reductase chain A: Mlg_0633, Mlg_2426.
Thiosulfate <=> Sulfite. Thiosulfate + Cyanide ion <=> Sulfite + Thiocyanate (R01931, EC 2.8.1.1). Catalysed by thiosulfate/3-mercaptopyruvate sulfurtransferase: Mlg_1180, Mlg_1647, Mlg_1897.
P1,P4-Bis(5'-adenosyl)tetraphosphate <=> ADP. P1,P4-Bis(5'-adenosyl)tetraphosphate + H2O <=> 2 ADP (R00125, EC 3.6.1.41). Catalysed by bis(5'-nucleosyl)-tetraphosphatase (symmetrical): Mlg_0223.
Adenosine <=> Adenine. Adenosine + Orthophosphate <=> Adenine + alpha-D-Ribose 1-phosphate (R01561, EC 2.4.2.1). Catalysed by purine-nucleoside/S-methyl-5'-thioadenosine phosphorylase / adenosine deaminase: Mlg_2557.
P1,P4-Bis(5'-adenosyl)tetraphosphate <=> ATP. P1,P4-Bis(5'-adenosyl)tetraphosphate + H2O <=> ATP + AMP (R00184, EC 3.6.1.17). Catalysed by bis(5'-nucleosidyl)-tetraphosphatase: Mlg_2766.
ATP <=> AMP. ATP + H2O <=> AMP + Diphosphate (R00087, EC 3.6.1.9). Catalysed by nucleoside triphosphate diphosphatase: Mlg_1457.
ATP <=> 3',5'-Cyclic AMP. ATP <=> 3',5'-Cyclic AMP + Diphosphate (R00089, EC 4.6.1.1). Catalysed by adenylate cyclase: Mlg_1325.
3',5'-Cyclic AMP <=> AMP. 3',5'-Cyclic AMP + H2O <=> AMP (R00191, EC 3.1.4.53). Catalysed by 3',5'-cyclic-AMP phosphodiesterase: Mlg_0277.
dATP <=> dADP. dATP + Pyruvate <=> dADP + Phosphoenolpyruvate (R01138, EC 2.7.1.40). Catalysed by pyruvate kinase: Mlg_2843.
dADP <=> dAMP. ATP + dAMP <=> ADP + dADP (R01547, EC 2.7.4.3). Catalysed by adenylate kinase: Mlg_1256.
dAMP <=> Deoxyadenosine. dAMP + H2O <=> Deoxyadenosine + Orthophosphate (R02088, EC 3.1.3.5). Catalysed by 5'/3'-nucleotidase: Mlg_1829.
Sulfite <=> Sulfate. Sulfite + Quinone + H2O <=> Sulfate + Hydroquinone (R11487, EC 1.8.5.6). Catalysed by sulfite dehydrogenase (quinone) subunit SoeA: Mlg_1675; sulfite dehydrogenase (quinone) subunit SoeB: Mlg_1676; sulfite dehydrogenase (quinone) subunit SoeC: Mlg_1677.
L-Methionine <=> L-Methionine S-oxide. L-Methionine + Thioredoxin disulfide + H2O <=> L-Methionine S-oxide + Thioredoxin (R02025, EC 1.8.4.14). Catalysed by L-methionine (R)-S-oxide reductase: Mlg_2374.
S-Methyl-5-thio-D-ribulose 1-phosphate <=> S-Methyl-1-thio-D-xylulose 5-phosphate (R12718, EC 5.3.3.23). Catalysed by S-methyl-5-thioribulose 1-phosphate isomerase: Mlg_1168.
S-Methyl-1-thio-D-xylulose 5-phosphate <=> 1-Deoxy-D-xylulose 5-phosphate. S-Methyl-1-thio-D-xylulose 5-phosphate + Glutathione <=> 1-Deoxy-D-xylulose 5-phosphate + S-(Methylsulfanyl)glutathione (R12946, EC 2.8.4.6). Catalysed by S-methyl-1-thioxylulose 5-phosphate methylthiotransferase: Mlg_1167.
Cob(I)yrinate a,c diamide <=> Adenosyl cobyrinate a,c diamide. Cob(I)yrinate a,c diamide + ATP <=> Adenosyl cobyrinate a,c diamide + Triphosphate (R05220, EC 2.5.1.17). Catalysed by cob(I)alamin adenosyltransferase: Mlg_0419; cob(I)alamin adenosyltransferase: Mlg_2814.
IMP <=> Hypoxanthine. IMP + Diphosphate <=> Hypoxanthine + 5-Phospho-alpha-D-ribose 1-diphosphate (R01132, EC 2.4.2.8). Catalysed by hypoxanthine phosphoribosyltransferase: Mlg_1328.
Dimethylallyl diphosphate <=> tRNA containing 6-isopentenyladenosine. Dimethylallyl diphosphate + tRNA adenine <=> Diphosphate + tRNA containing 6-isopentenyladenosine (R01122, EC 2.5.1.75). Catalysed by tRNA dimethylallyltransferase: Mlg_0572.
3-Methyl-2-oxobutanoic acid <=> L-Valine. L-Valine + Pyruvate <=> 3-Methyl-2-oxobutanoic acid + L-Alanine (R01215, EC 2.6.1.66). Catalysed by valine--pyruvate aminotransferase: Mlg_1771.
3-Methyl-2-oxobutanoic acid <=> [Dihydrolipoyllysine-residue (2-methylpropanoyl)transferase] S-(2-methylpropanoyl)dihydrolipoyllysine. 3-Methyl-2-oxobutanoic acid + Enzyme N6-(lipoyl)lysine <=> [Dihydrolipoyllysine-residue (2-methylpropanoyl)transferase] S-(2-methylpropanoyl)dihydrolipoyllysine + CO2 (R01701, EC 1.2.4.4). Catalysed by 2-oxoisovalerate dehydrogenase E1 component: Mlg_2596.
2-Oxobutanoate <=> 2-(alpha-Hydroxypropyl)thiamine diphosphate. 2-Oxobutanoate + Thiamin diphosphate <=> 2-(alpha-Hydroxypropyl)thiamine diphosphate + CO2 (R10996, EC 1.2.4.4). Catalysed by 2-oxoisovalerate dehydrogenase E1 component: Mlg_2596.
2-(alpha-Hydroxypropyl)thiamine diphosphate <=> Enzyme N6-(S-propyldihydrolipoyl)lysine. 2-(alpha-Hydroxypropyl)thiamine diphosphate + Enzyme N6-(lipoyl)lysine <=> Enzyme N6-(S-propyldihydrolipoyl)lysine + Thiamin diphosphate (R10997, EC 1.2.4.4). Catalysed by 2-oxoisovalerate dehydrogenase E1 component: Mlg_2596.
(S)-3-Methyl-2-oxopentanoic acid <=> [Dihydrolipoyllysine-residue (2-methylpropanoyl)transferase] S-(2-methylbutanoyl)dihydrolipoyllysine. (S)-3-Methyl-2-oxopentanoic acid + Enzyme N6-(lipoyl)lysine <=> [Dihydrolipoyllysine-residue (2-methylpropanoyl)transferase] S-(2-methylbutanoyl)dihydrolipoyllysine + CO2 (R04225, EC 1.2.4.4). Catalysed by 2-oxoisovalerate dehydrogenase E1 component: Mlg_2596.
D-Fructose 1-phosphate <=> Glycerone phosphate. D-Fructose 1-phosphate <=> Glycerone phosphate + D-Glyceraldehyde (R02568, EC 4.1.2.13). Catalysed by fructose-bisphosphate aldolase, class II: Mlg_2844; fructose-bisphosphate aldolase, class I: Mlg_2089.
beta-D-Glucose <=> beta-D-Glucose 6-phosphate. ATP + beta-D-Glucose <=> ADP + beta-D-Glucose 6-phosphate (R01600, EC 2.7.1.2). Catalysed by glucokinase: Mlg_0008.
CTP <=> CMP. CTP + H2O <=> CMP + Diphosphate (R00515, EC 3.6.1.9, 3.6.1.-). Catalysed by nucleoside triphosphate diphosphatase: Mlg_1457; nucleoside triphosphate pyrophosphatase: Mlg_0408.
CMP <=> Cytidine. CMP + H2O <=> Cytidine + Orthophosphate (R00511, EC 3.1.3.5). Catalysed by 5'/3'-nucleotidase: Mlg_1829.
CDP <=> CMP. ATP + CMP <=> ADP + CDP (R00512, EC 2.7.4.25). Catalysed by CMP/dCMP kinase: Mlg_0930.
dCTP <=> dUTP. dCTP + H2O <=> dUTP + Ammonia (R02325, EC 3.5.4.13). Catalysed by dCTP deaminase: Mlg_0825.
dUDP <=> dUMP. ATP + dUMP <=> ADP + dUDP (R02098, EC 2.7.4.9). Catalysed by dTMP kinase: Mlg_1416.
D-Lysine <=> 6-Amino-2-oxohexanoate. D-Lysine + 2-Oxo acid <=> 6-Amino-2-oxohexanoate + D-Amino acid (R02851, EC 2.6.1.21). Catalysed by D-alanine transaminase: Mlg_0177.
L-Serine <=> 5,10-Methylenetetrahydromethanopterin. L-Serine + 5,6,7,8-Tetrahydromethanopterin <=> 5,10-Methylenetetrahydromethanopterin + Glycine + H2O (R09099, EC 2.1.2.1). Catalysed by glycine hydroxymethyltransferase: Mlg_0373.
N-Acetyl-D-glucosamine <=> N-Acetyl-alpha-D-glucosamine 1-phosphate. N-Acetyl-D-glucosamine + ATP <=> N-Acetyl-alpha-D-glucosamine 1-phosphate + ADP (R08968, EC 2.7.1.162, 2.7.1.-). Catalysed by N-acetylmuramate 1-kinase: Mlg_0198.
Chitobiose <=> N-Acetyl-D-glucosamine. Chitobiose + H2O <=> 2 N-Acetyl-D-glucosamine (R00022, EC 3.2.1.52). Catalysed by beta-N-acetylhexosaminidase: Mlg_1327.
Uroporphyrinogen I <=> Coproporphyrinogen I. Uroporphyrinogen I <=> Coproporphyrinogen I + 4 CO2 (R04972, EC 4.1.1.37). Catalysed by uroporphyrinogen decarboxylase: Mlg_2765.
Heme <=> Heme O. Heme + H2O + trans,trans-Farnesyl diphosphate <=> Heme O + Diphosphate (R07411, EC 2.5.1.141). Catalysed by heme o synthase: Mlg_0301.
Heme O <=> Heme A. Heme O + H2O + 2 Acceptor <=> Heme A + 2 Reduced acceptor (R07412, EC 1.17.99.9). Catalysed by heme a synthase: Mlg_0300.
Hydroxyproline <=> L-1-Pyrroline-3-hydroxy-5-carboxylate. Hydroxyproline + NAD+ <=> L-1-Pyrroline-3-hydroxy-5-carboxylate + NADH + H+ (R03291, EC 1.5.1.2). Catalysed by pyrroline-5-carboxylate reductase: Mlg_0340.
Hydroxyproline <=> L-1-Pyrroline-3-hydroxy-5-carboxylate. Hydroxyproline + NADP+ <=> L-1-Pyrroline-3-hydroxy-5-carboxylate + NADPH + H+ (R03293, EC 1.5.1.2). Catalysed by pyrroline-5-carboxylate reductase: Mlg_0340.
alpha-D-Ribose 1-phosphate <=> D-Ribose 5-phosphate (R01057, EC 5.4.2.2). Catalysed by phosphomannomutase / phosphoglucomutase: Mlg_2845.
UMP <=> UTP. UTP + H2O <=> UMP + Diphosphate (R00662, EC 3.6.1.9, 3.6.1.-). Catalysed by nucleoside triphosphate diphosphatase: Mlg_1457; nucleoside triphosphate pyrophosphatase: Mlg_0408.
UMP <=> Uridine. UMP + H2O <=> Uridine + Orthophosphate (R00963, EC 3.1.3.5). Catalysed by 5'/3'-nucleotidase: Mlg_1829.
UMP <=> Uracil. UMP + Diphosphate <=> Uracil + 5-Phospho-alpha-D-ribose 1-diphosphate (R00966, EC 2.4.2.9). Catalysed by pyrimidine operon attenuation protein / uracil phosphoribosyltransferase: Mlg_0347.
Riboflavin <=> FMN. FMN + H2O <=> Riboflavin + Orthophosphate (R00548, EC 3.1.3.102). Catalysed by FMN hydrolase / 5-amino-6-(5-phospho-D-ribitylamino)uracil phosphatase: Mlg_1990.
Thiamin diphosphate <=> Thiamin monophosphate. Thiamin diphosphate + H2O <=> Thiamin monophosphate + Orthophosphate (R00615, EC 3.6.1.-). Catalysed by ribosome biogenesis GTPase / thiamine phosphate phosphatase: Mlg_1503.
Thiamin diphosphate <=> Thiamin triphosphate. Thiamin diphosphate + ADP <=> Thiamin triphosphate + AMP (R11319, EC 2.7.4.3). Catalysed by adenylate kinase: Mlg_1256.
Inositol 1-phosphate <=> myo-Inositol. Inositol 1-phosphate + H2O <=> myo-Inositol + Orthophosphate (R01185, EC 3.1.3.25). Catalysed by myo-inositol-1(or 4)-monophosphatase: Mlg_1244.
Menaquinone <=> Menaquinol. Menaquinone + H+ + NADH <=> Menaquinol + NAD+ (R02964, EC 1.6.5.2). Catalysed by NAD(P)H dehydrogenase (quinone): Mlg_0520, Mlg_1277.
2-Polyprenyl-6-methoxyphenol <=> 2-Polyprenyl-6-methoxy-1,4-benzoquinone. 2-Polyprenyl-6-methoxyphenol + Oxygen <=> 2-Polyprenyl-6-methoxy-1,4-benzoquinone + H2O (R08773, EC 1.14.13.-). Catalysed by 2-octaprenyl-6-methoxyphenol hydroxylase: Mlg_2543.
2-Polyprenyl-6-methoxy-1,4-benzoquinone <=> 2-Polyprenyl-3-methyl-6-methoxy-1,4-benzoquinone. 2-Polyprenyl-6-methoxy-1,4-benzoquinone + S-Adenosyl-L-methionine <=> 2-Polyprenyl-3-methyl-6-methoxy-1,4-benzoquinone + S-Adenosyl-L-homocysteine (R08774). Catalysed by demethylmenaquinone methyltransferase / 2-methoxy-6-polyprenyl-1,4-benzoquinol methylase: Mlg_0069.
2-Polyprenyl-3-methyl-6-methoxy-1,4-benzoquinone <=> 2-Polyprenyl-3-methyl-5-hydroxy-6-methoxy-1,4-benzoquinone. 2-Polyprenyl-3-methyl-6-methoxy-1,4-benzoquinone + Reduced acceptor + Oxygen <=> 2-Polyprenyl-3-methyl-5-hydroxy-6-methoxy-1,4-benzoquinone + Acceptor + H2O (R08775, EC 1.14.13.-). Catalysed by 3-demethoxyubiquinol 3-hydroxylase: Mlg_0232.
Links Ubiquinol and Ubiquinone. 2 Ubiquinol + Oxygen + 4 H+ <=> 2 Ubiquinone + 2 H2O + 4 H+ (R11325, EC 7.1.1.7). Catalysed by cytochrome bd ubiquinol oxidase subunit I: Mlg_2045; cytochrome bd ubiquinol oxidase subunit II: Mlg_2044.
meso-2,6-Diaminoheptanedioate <=> UDP-N-acetylmuramoyl-L-alanyl-gamma-D-glutamyl-meso-2,6-diaminopimelate. ATP + UDP-N-acetylmuramoyl-L-alanyl-D-glutamate + meso-2,6-Diaminoheptanedioate <=> ADP + Orthophosphate + UDP-N-acetylmuramoyl-L-alanyl-gamma-D-glutamyl-meso-2,6-diaminopimelate (R02788, EC 6.3.2.13). Catalysed by UDP-N-acetylmuramoyl-L-alanyl-D-glutamate--2,6-diaminopimelate ligase: Mlg_2198.
UDP-N-acetylmuramoyl-L-alanyl-gamma-D-glutamyl-meso-2,6-diaminopimelate <=> UDP-N-acetylmuramoyl-L-alanyl-D-glutamyl-6-carboxy-L-lysyl-D-alanyl-D-alanine. ATP + UDP-N-acetylmuramoyl-L-alanyl-gamma-D-glutamyl-meso-2,6-diaminopimelate + D-Alanyl-D-alanine <=> ADP + Orthophosphate + UDP-N-acetylmuramoyl-L-alanyl-D-glutamyl-6-carboxy-L-lysyl-D-alanyl-D-alanine (R04617, EC 6.3.2.10). Catalysed by UDP-N-acetylmuramoyl-tripeptide--D-alanyl-D-alanine ligase: Mlg_2197.
UDP-N-acetylmuramoyl-L-alanyl-D-glutamyl-6-carboxy-L-lysyl-D-alanyl-D-alanine <=> Undecaprenyl-diphospho-N-acetylmuramoyl-L-alanyl-D-glutamyl-meso-2,6-diaminopimeloyl-D-alanyl-D-alanine. UDP-N-acetylmuramoyl-L-alanyl-D-glutamyl-6-carboxy-L-lysyl-D-alanyl-D-alanine + di-trans,poly-cis-Undecaprenyl phosphate <=> UMP + Undecaprenyl-diphospho-N-acetylmuramoyl-L-alanyl-D-glutamyl-meso-2,6-diaminopimeloyl-D-alanyl-D-alanine (R05630, EC 2.7.8.13). Catalysed by phospho-N-acetylmuramoyl-pentapeptide-transferase: Mlg_2196.
Undecaprenyl-diphospho-N-acetylmuramoyl-L-alanyl-D-glutamyl-meso-2,6-diaminopimeloyl-D-alanyl-D-alanine <=> Undecaprenyl-diphospho-N-acetylmuramoyl-(N-acetylglucosamine)-L-alanyl-D-glutamyl-meso-2,6-diaminopimeloyl-D-alanyl-D-alanine. Undecaprenyl-diphospho-N-acetylmuramoyl-L-alanyl-D-glutamyl-meso-2,6-diaminopimeloyl-D-alanyl-D-alanine + UDP-N-acetyl-alpha-D-glucosamine <=> Undecaprenyl-diphospho-N-acetylmuramoyl-(N-acetylglucosamine)-L-alanyl-D-glutamyl-meso-2,6-diaminopimeloyl-D-alanyl-D-alanine + UDP (R05032, EC 2.4.1.227). Catalysed by UDP-N-acetylglucosamine--N-acetylmuramyl-(pentapeptide) pyrophosphoryl-undecaprenol N-acetylglucosamine transferase: Mlg_2193.
UDP-glucose <=> D-Glucose 1-phosphate. UDP-glucose + H2O <=> UMP + D-Glucose 1-phosphate (R00287, EC 3.6.1.9). Catalysed by nucleoside triphosphate diphosphatase: Mlg_1457.
UDP-glucose <=> alpha,alpha'-Trehalose 6-phosphate. UDP-glucose + alpha-D-Glucose 6-phosphate <=> UDP + alpha,alpha'-Trehalose 6-phosphate (R02737, EC 2.4.1.15). Catalysed by trehalose 6-phosphate synthase: Mlg_0007.
alpha,alpha'-Trehalose 6-phosphate <=> alpha,alpha-Trehalose. alpha,alpha'-Trehalose 6-phosphate + H2O <=> alpha,alpha-Trehalose + Orthophosphate (R02778, EC 3.1.3.12). Catalysed by trehalose 6-phosphate phosphatase: Mlg_0005.
2,5-Dioxopentanoate <=> 2-Oxoglutarate. 2,5-Dioxopentanoate + NAD+ + H2O <=> 2-Oxoglutarate + NADH + H+ (R11768, EC 1.2.1.-). Catalysed by alpha-ketoglutaric semialdehyde dehydrogenase: Mlg_2361.
O-Succinyl-L-homoserine <=> 2-Oxobutanoate. O-Succinyl-L-homoserine + H2O <=> 2-Oxobutanoate + Succinate + Ammonia (R00999, EC 2.5.1.48). Catalysed by cystathionine gamma-synthase: Mlg_1615.
O-Succinyl-L-homoserine <=> L-Homocysteine. O-Succinyl-L-homoserine + Hydrogen sulfide <=> L-Homocysteine + Succinate (R01288, EC 2.5.1.48, 2.5.1.-). Catalysed by cystathionine gamma-synthase: Mlg_1615; O-succinylhomoserine sulfhydrylase: Mlg_1243.
3-Hydroxyanthranilate <=> Cinnavalininate. 2 3-Hydroxyanthranilate + 4 Oxygen <=> Cinnavalininate + 2 Superoxide + 2 Hydrogen peroxide + 2 H+ (R02670, EC 1.11.1.21). Catalysed by catalase-peroxidase: Mlg_1522.
Nicotinate D-ribonucleotide <=> Nicotinate. Nicotinate D-ribonucleotide + Diphosphate + ADP + Orthophosphate <=> Nicotinate + 5-Phospho-alpha-D-ribose 1-diphosphate + ATP + H2O + H+ (R01724, EC 6.3.4.21). Catalysed by nicotinate phosphoribosyltransferase: Mlg_1985.
Nicotinate <=> Nicotinamide. Nicotinamide + H2O <=> Nicotinate + Ammonia (R01268, EC 3.5.1.19). Catalysed by nicotinamidase/pyrazinamidase: Mlg_1258.
Nicotinate D-ribonucleotide <=> Deamino-NAD+. Deamino-NAD+ + H2O <=> AMP + Nicotinate D-ribonucleotide (R03004, EC 3.6.1.9). Catalysed by nucleoside triphosphate diphosphatase: Mlg_1457.
Nicotinate D-ribonucleotide <=> Nicotinate D-ribonucleoside. Nicotinate D-ribonucleotide + H2O <=> Nicotinate D-ribonucleoside + Orthophosphate (R03346, EC 3.1.3.5). Catalysed by 5'/3'-nucleotidase: Mlg_1829.
NAD+ <=> NADP+. ATP + NAD+ <=> ADP + NADP+ (R00104, EC 2.7.1.23). Catalysed by NAD+ kinase: Mlg_1903.
NAD+ <=> NADP+. NADPH + NAD+ <=> NADP+ + NADH (R00112, EC 1.6.1.1). Catalysed by NAD(P) transhydrogenase: Mlg_0914.
NAD+ <=> Nicotinamide. NAD+ + Histone N6-acetyl-L-lysine + H2O <=> Nicotinamide + Histone-L-lysine + O-Acetyl-ADP-ribose + H+ (R10633, EC 2.3.1.286). Catalysed by NAD-dependent protein deacetylase/lipoamidase: Mlg_2040.
NAD+ <=> Nicotinamide. NAD+ + Protein N6-acetyl-L-lysine + H2O <=> Nicotinamide + Protein lysine + O-Acetyl-ADP-ribose + H+ (R10634, EC 2.3.1.286). Catalysed by NAD-dependent protein deacetylase/lipoamidase: Mlg_2040.
NAD+ <=> NADP+. NADPH + NAD+ + H+ <=> NADP+ + NADH + H+ (R13176, EC 7.1.1.1). Catalysed by proton-translocating NAD(P)+ transhydrogenase subunit alpha: Mlg_2770, Mlg_2771; proton-translocating NAD(P)+ transhydrogenase subunit beta: Mlg_2769.
dGDP <=> dGTP. dGTP + Pyruvate <=> dGDP + Phosphoenolpyruvate (R01858, EC 2.7.1.40). Catalysed by pyruvate kinase: Mlg_2843.
dGDP <=> dGMP. ATP + dGMP <=> ADP + dGDP (R02090, EC 2.7.4.8). Catalysed by guanylate kinase: Mlg_2444.
dCDP <=> dCMP. ATP + dCMP <=> ADP + dCDP (R01665, EC 2.7.4.25). Catalysed by CMP/dCMP kinase: Mlg_0930.
Links Enzyme N6-(lipoyl)lysine + 4-Methyl-2-oxopentanoate and [Dihydrolipoyllysine-residue (2-methylpropanoyl)transferase] S-(3-methylbutanoyl)dihydrolipoyllysine. 4-Methyl-2-oxopentanoate + Enzyme N6-(lipoyl)lysine <=> [Dihydrolipoyllysine-residue (2-methylpropanoyl)transferase] S-(3-methylbutanoyl)dihydrolipoyllysine + CO2 (R01702, EC 1.2.4.4). Catalysed by 2-oxoisovalerate dehydrogenase E1 component: Mlg_2596.
L-Alanine <=> D-Alanine (R00401, EC 5.1.1.1). Catalysed by alanine racemase: Mlg_0588.
Formate <=> CO2. Formate + NAD+ <=> H+ + CO2 + NADH (R00519, EC 1.17.1.9). Catalysed by formate dehydrogenase major subunit: Mlg_1286, Mlg_2513; formate dehydrogenase iron-sulfur subunit: Mlg_1287; formate dehydrogenase subunit gamma: Mlg_0635, Mlg_1289, Mlg_2425; formate dehydrogenase beta subunit: Mlg_2512.
D-Arginine <=> 5-Guanidino-2-oxopentanoate. D-Arginine + 2-Oxo acid <=> 5-Guanidino-2-oxopentanoate + D-Amino acid (R02924, EC 2.6.1.21). Catalysed by D-alanine transaminase: Mlg_0177.

The pathway described above: Metabolic pathways - Alkalilimnicola ehrlichii
KEGG pathway aeh01100
